AGORA2 Escherichia coli DEC7A: Peptide metabolism
Organism: Escherichia coli DEC7A
18 reactions and 11 genes.

1. Hydrolysis of L-alanyl-L-aspartate (ALAASP1c), EC 3.4.11.23
   L-alanyl-L-aspartate + H2O <=> L-alanine + L-aspartate  (cytosol)
   Genes: (ECDEC7A_RS21290 or WP_001018194.1 or WP_071590454.1) or ECDEC7A_RS00395 or ECDEC7A_RS10395 or ECDEC7A_RS17665 or ECDEC7A_RS20705 or ECDEC7A_RS18190 or (WP_000133574.1 or ECDEC7A_RS09750) or (ECDEC7A_RS18190 or ECDEC7A_RS22385)
   MetaNetX MNXR63966

2. Hydrolysis of L-alanyl-L-glutamine (ALAGLN1c), EC 3.4.11.23
   L-alanyl-L-glutamine + H2O <=> L-alanine + L-glutamine  (cytosol)
   Genes: (ECDEC7A_RS21290 or WP_001018194.1 or WP_071590454.1) or ECDEC7A_RS00395 or ECDEC7A_RS10395 or ECDEC7A_RS17665 or ECDEC7A_RS20705 or ECDEC7A_RS18190 or (WP_000133574.1 or ECDEC7A_RS09750) or (ECDEC7A_RS18190 or ECDEC7A_RS22385)
   MetaNetX MNXR63967

3. Hydrolysis of L-alanyl-L-glutamate (ALAGLU1c), EC 3.4.11.23
   L-alanyl-L-glutamate + H2O <=> L-alanine + L-glutamate  (cytosol)
   Genes: (WP_001018194.1 or WP_071590454.1 or ECDEC7A_RS21290) or ECDEC7A_RS00395 or ECDEC7A_RS10395 or ECDEC7A_RS17665 or ECDEC7A_RS20705 or ECDEC7A_RS18190 or (ECDEC7A_RS09750 or WP_000133574.1) or (ECDEC7A_RS22385 or ECDEC7A_RS18190)
   MetaNetX MNXR46338

4. Hydrolysis of L-alanylglycine (ALAGLY1c), EC 3.4.11.23
   L-alanylglycine + H2O <=> L-alanine + Glycine  (cytosol)
   Genes: (WP_071590454.1 or WP_001018194.1 or ECDEC7A_RS21290) or ECDEC7A_RS00395 or ECDEC7A_RS10395 or ECDEC7A_RS17665 or ECDEC7A_RS20705 or ECDEC7A_RS18190 or (ECDEC7A_RS09750 or WP_000133574.1) or (ECDEC7A_RS22385 or ECDEC7A_RS18190)
   MetaNetX MNXR63968

5. Hydrolysis of L-alanyl-L-histidine (ALAHIS1c), EC 3.4.11.23
   L-alanyl-L-histidine + H2O <=> L-alanine + L-histidine  (cytosol)
   Genes: (ECDEC7A_RS21290 or WP_001018194.1 or WP_071590454.1) or ECDEC7A_RS00395 or ECDEC7A_RS10395 or ECDEC7A_RS17665 or ECDEC7A_RS20705 or ECDEC7A_RS18190 or (ECDEC7A_RS09750 or WP_000133574.1) or (ECDEC7A_RS18190 or ECDEC7A_RS22385)
   MetaNetX MNXR63969

6. Hydrolysis of L-alanyl-L-leucine (ALALEU1c), EC 3.4.11.23
   L-alanyl-L-leucine + H2O <=> L-alanine + L-leucine  (cytosol)
   Genes: (WP_071590454.1 or WP_001018194.1 or ECDEC7A_RS21290) or ECDEC7A_RS00395 or ECDEC7A_RS10395 or ECDEC7A_RS17665 or ECDEC7A_RS20705 or ECDEC7A_RS18190 or (ECDEC7A_RS09750 or WP_000133574.1) or (ECDEC7A_RS18190 or ECDEC7A_RS22385)
   MetaNetX MNXR14387

7. Hydrolysis of L-alanyl-L-threonine (ALATHR1c), EC 3.4.11.23
   L-alanyl-L-threonine + H2O <=> L-alanine + L-threonine  (cytosol)
   Genes: (ECDEC7A_RS21290 or WP_001018194.1 or WP_071590454.1) or ECDEC7A_RS00395 or ECDEC7A_RS10395 or ECDEC7A_RS17665 or ECDEC7A_RS20705 or ECDEC7A_RS18190 or (ECDEC7A_RS09750 or WP_000133574.1) or (ECDEC7A_RS22385 or ECDEC7A_RS18190)
   MetaNetX MNXR80879

8. Hydrolysis of L-methionyl-L-alanine (METALA1c), EC 3.4.11.23
   H2O + L-methionyl-L-alanine <=> L-alanine + L-methionine  (cytosol)
   Genes: (ECDEC7A_RS21290 or WP_071590454.1 or WP_001018194.1) or ECDEC7A_RS00395 or ECDEC7A_RS10395 or ECDEC7A_RS17665 or ECDEC7A_RS20705 or ECDEC7A_RS18190 or (ECDEC7A_RS09750 or WP_000133574.1) or (ECDEC7A_RS22385 or ECDEC7A_RS18190)
   MetaNetX MNXR80876

9. Hydrolysis of Glycyl-L-methionine (GLYMET1c), EC 3.4.11.23
   Glycyl-L-methionine + H2O <=> Glycine + L-methionine  (cytosol)
   Genes: (ECDEC7A_RS21290 or WP_001018194.1 or WP_071590454.1) or ECDEC7A_RS00395 or ECDEC7A_RS10395 or ECDEC7A_RS17665 or ECDEC7A_RS20705 or ECDEC7A_RS18190 or (ECDEC7A_RS09750 or WP_000133574.1) or (ECDEC7A_RS22385 or ECDEC7A_RS18190)
   MetaNetX MNXR63965

10. Hydrolysis of Glycyl-L-asparagine (GLYASN1c), EC 3.4.11.23
   Glycyl-L-asparagine + H2O <=> L-asparagine + Glycine  (cytosol)
   Genes: (ECDEC7A_RS21290 or WP_071590454.1 or WP_001018194.1) or ECDEC7A_RS00395 or ECDEC7A_RS10395 or ECDEC7A_RS17665 or ECDEC7A_RS20705 or ECDEC7A_RS18190 or (ECDEC7A_RS09750 or WP_000133574.1) or (ECDEC7A_RS22385 or ECDEC7A_RS18190)
   MetaNetX MNXR63971

11. Hydrolysis of Glycyl-L-aspartate (GLYASP1c), EC 3.4.11.23
   Glycyl-L-aspartate + H2O <=> L-aspartate + Glycine  (cytosol)
   Genes: (ECDEC7A_RS21290 or WP_071590454.1 or WP_001018194.1) or ECDEC7A_RS00395 or ECDEC7A_RS10395 or ECDEC7A_RS17665 or ECDEC7A_RS20705 or ECDEC7A_RS18190 or (ECDEC7A_RS09750 or WP_000133574.1) or (ECDEC7A_RS22385 or ECDEC7A_RS18190)
   MetaNetX MNXR63975

12. Hydrolysis of Glycyl-L-glutamine (GLYGLN1c), EC 3.4.11.23
   Glycyl-L-glutamine + H2O <=> L-glutamine + Glycine  (cytosol)
   Genes: (ECDEC7A_RS21290 or WP_001018194.1 or WP_071590454.1) or ECDEC7A_RS00395 or ECDEC7A_RS10395 or ECDEC7A_RS17665 or ECDEC7A_RS20705 or ECDEC7A_RS18190 or (ECDEC7A_RS09750 or WP_000133574.1) or (ECDEC7A_RS22385 or ECDEC7A_RS18190)
   MetaNetX MNXR63972

13. Hydrolysis of Glycyl-L-glutamate (GLYGLU1c), EC 3.4.11.23
   Glycyl-L-glutamate + H2O <=> L-glutamate + Glycine  (cytosol)
   Genes: (WP_001018194.1 or WP_071590454.1 or ECDEC7A_RS21290) or ECDEC7A_RS00395 or ECDEC7A_RS10395 or ECDEC7A_RS17665 or ECDEC7A_RS20705 or ECDEC7A_RS18190 or (ECDEC7A_RS09750 or WP_000133574.1) or (ECDEC7A_RS18190 or ECDEC7A_RS22385)
   MetaNetX MNXR63973

14. Hydrolysis of Glycylleucine (GLYLEUHYDROc), EC 3.4.11.2
   Glycylleucine + H2O <=> Glycine + L-leucine  (cytosol)
   Genes: (WP_001018194.1 or WP_071590454.1 or ECDEC7A_RS21290) or ECDEC7A_RS00395 or ECDEC7A_RS10395 or ECDEC7A_RS17665 or ECDEC7A_RS20705 or ECDEC7A_RS18190 or (ECDEC7A_RS09750 or WP_000133574.1) or (ECDEC7A_RS18190 or ECDEC7A_RS22385)
   MetaNetX MNXR100349

15. Hydrolysis of Glycylphenylalanine (GLYPHEHYc), EC 3.4.11.2
   Glycylphenylalanine + H2O <=> Glycine + L-phenylalanine  (cytosol)
   Genes: (WP_071590454.1 or WP_001018194.1 or ECDEC7A_RS21290) or ECDEC7A_RS00395 or ECDEC7A_RS10395 or ECDEC7A_RS17665 or ECDEC7A_RS20705 or ECDEC7A_RS18190 or (WP_000133574.1 or ECDEC7A_RS09750) or (ECDEC7A_RS22385 or ECDEC7A_RS18190)
   MetaNetX MNXR100357

16. Hydrolysis of Prolylglycine (GLYPROPRO1c), EC 3.4.13.18
   Glycylproline + H2O <=> Glycine + L-proline  (cytosol)
   Genes: (WP_071590454.1 or WP_001018194.1 or ECDEC7A_RS21290) or ECDEC7A_RS00395 or ECDEC7A_RS10395 or ECDEC7A_RS17665 or ECDEC7A_RS20705 or ECDEC7A_RS18190 or (ECDEC7A_RS09750 or WP_000133574.1) or (ECDEC7A_RS22385 or ECDEC7A_RS18190)
   MetaNetX MNXR100360

17. Hydrolysis of Glycyl-L-tyrosine (GLYTYR1c), EC 3.4.11.23
   Glycyl-L-tyrosine + H2O <=> Glycine + L-tyrosine  (cytosol)
   Genes: (ECDEC7A_RS21290 or WP_001018194.1 or WP_071590454.1) or ECDEC7A_RS00395 or ECDEC7A_RS10395 or ECDEC7A_RS17665 or ECDEC7A_RS20705 or ECDEC7A_RS18190 or (ECDEC7A_RS09750 or WP_000133574.1) or (ECDEC7A_RS18190 or ECDEC7A_RS22385)
   MetaNetX MNXR29607

18. Gly-Cys aminopeptidase (AMPTASEGC)
   Gly-Cys + H2O => L-cysteine + Glycine  (cytosol)
   Genes: (WP_001018194.1 or WP_071590454.1 or ECDEC7A_RS21290) or ECDEC7A_RS00395 or ECDEC7A_RS10395 or ECDEC7A_RS17665 or ECDEC7A_RS20705 or ECDEC7A_RS18190 or (ECDEC7A_RS09750 or WP_000133574.1) or (ECDEC7A_RS22385 or ECDEC7A_RS18190)
   MetaNetX MNXR29604